GCA_002959915.1 (dienerlab/2026_strain_course): poly(3-O-beta-D-glucopyranosyl-N-acetylgalactosamine 1-phosphate) wall teichoic acid biosynthesis
Organism: an organism or community that the file does not name
5 reactions and 3 genes.

reaction | equation | compartment | EC | gene rule | PMID
ATP phosphohydrolase (protein-secreting) | H2O + ATP => Phosphate + H+ + ADP | cytosol | 7.1.2.2 | PPDE01000003_1_160 | -
UDP-N-acetyl-D-glucosamine 2-epimerase | H2O + UDP-N-acetylglucosamine => UDP + N-Acetyl-D-mannosamine | cytosol | 5.1.3.14 | PPDE01000003_1_153 | -
UDP-N-acetyl-D-glucosamine 2-epimerase | UDP-N-acetylglucosamine <=> UDP-N-acetyl-D-mannosamine | cytosol | 5.1.3.14 | PPDE01000003_1_153 | -
N-acetyl-D-mannosamine N-acetylmannosaminohydrolase | H2O + UDP-N-acetyl-D-mannosamine => UDP + N-Acetyl-D-mannosamine | cytosol | 5.1.3.14 | PPDE01000003_1_153 | -
UDP-N-acetyl-D-glucosamine:undecaprenyl-phosphate N-acetyl-D-glucosamine phosphotransferase | UDP-N-acetylglucosamine + Undecaprenylphosphate <=> UMP + Undecaprenyl diphospho N-acetyl-glucosamine | cytosol | 2.7.8.33 | PPDE01000003_1_152 | -